Ralstonia solanacearum GMI1000 iRP1476 (SysBioInra/RBApy): Flavin biosynthesis
Organism: Ralstonia pseudosolanacearum GMI1000
9 reactions and 7 genes.

- GTP + 3 H2O => Diphosphate + Formate + 2 5 Diamino 6 hydroxy 4 5 phosphoribosylamino pyrimidine + 2 proton H in the cytoplasm. GTP cyclohydrolase II (EC 3.5.4.25), encoded by RSc0713.
- proton H + H2O + 2 5 Diamino 6 hydroxy 4 5 phosphoribosylamino pyrimidine => 5 Amino 6 5 phosphoribosylamino uracil + Ammonium in the cytoplasm. diaminohydroxyphosphoribosylaminopyrimidine_deaminase (EC 3.5.4.26), encoded by RSc0715.
- proton H + 5 Amino 6 5 phosphoribosylamino uracil + Nicotinamide adenine dinucleotide phosphate reduced => 5 Amino 6 5 phosphoribitylamino uracil + Nicotinamide adenine dinucleotide phosphate in the cytoplasm. 5 amino 6 5 phosphoribosylamino uracil reductase (EC 1.1.1.193), encoded by RSc0715.
- 5 Amino 6 5 phosphoribitylamino uracil + H2O => Phosphate + 4 1 D Ribitylamino 5 aminouracil in the cytoplasm. pyrimidine_phosphatase (EC 3.1.3.-, 3.1.3.104), encoded by NoAssignment.
- 3 4 dihydroxy 2 butanone 4 phosphate + 4 1 D Ribitylamino 5 aminouracil => 2 H2O + 6 7 Dimethyl 8 1 D ribityl lumazine + Phosphate in the cytoplasm. riboflavin_synthase (EC 2.5.1.78), encoded by RSc0714 and RSc0712.
- 2 6 7 Dimethyl 8 1 D ribityl lumazine => Riboflavin + 4 1 D Ribitylamino 5 aminouracil in the cytoplasm. riboflavin_synthase (EC 2.5.1.9), encoded by RSc0714 and RSc0712.
- ATP + Riboflavin => ADP + proton H + FMN in the cytoplasm. riboflavin_kinase (EC 2.7.1.26), encoded by RSc2457.
- FMN + proton H + ATP => Diphosphate + Flavin adenine dinucleotide oxidized in the cytoplasm. FMN_adenylyltransferase (EC 2.7.7.2), encoded by RSc2457.
- D Ribulose 5 phosphate => proton H + 3 4 dihydroxy 2 butanone 4 phosphate + Formate in the cytoplasm. 3 4 Dihydroxy 2 butanone 4 phosphate synthase (EC 4.1.2.-), encoded by (RSc0713) or (RSp1191).

Genes: RSc0715, RSc0713, RSc2457, NoAssignment, RSc0714, RSc0712, RSp1191